A KEGG organism pathway
Organism: Burkholderia pseudomallei MSHR511 (Prokaryotes > Bacteria > Betaproteobacteria > Burkholderia) (part 3 of 3)
Genes are placed on KEGG's reference pathway by orthology. The organism may not use every step.

Further reactions
Phosphatidyl-N-methylethanolamine <=> Phosphatidyl-N-dimethylethanolamine. S-Adenosyl-L-methionine + Phosphatidyl-N-methylethanolamine <=> S-Adenosyl-L-homocysteine + Phosphatidyl-N-dimethylethanolamine (R03424, EC 2.1.1.71). Catalysed by phosphatidylethanolamine/phosphatidyl-N-methylethanolamine N-methyltransferase: BBQ_778.
Phosphatidyl-N-dimethylethanolamine <=> Phosphatidylcholine. S-Adenosyl-L-methionine + Phosphatidyl-N-dimethylethanolamine <=> S-Adenosyl-L-homocysteine + Phosphatidylcholine (R01320, EC 2.1.1.71). Catalysed by phosphatidylethanolamine/phosphatidyl-N-methylethanolamine N-methyltransferase: BBQ_778.
ADP <=> ATP. ATP + NDP <=> ADP + Nucleoside triphosphate (R00331, EC 2.7.4.6). Catalysed by nucleoside-diphosphate kinase: BBQ_1380.
L-Glutamate 5-semialdehyde <=> L-Glutamyl 5-phosphate. L-Glutamate 5-semialdehyde + Orthophosphate + NADP+ <=> L-Glutamyl 5-phosphate + NADPH + H+ (R03313, EC 1.2.1.41). Catalysed by glutamate-5-semialdehyde dehydrogenase: proA (BBQ_370).
N-Acetyl-L-glutamate 5-semialdehyde <=> N-Acetyl-L-glutamate 5-phosphate. N-Acetyl-L-glutamate 5-semialdehyde + Orthophosphate + NADP+ <=> N-Acetyl-L-glutamate 5-phosphate + NADPH + H+ (R03443, EC 1.2.1.38). Catalysed by N-acetyl-gamma-glutamyl-phosphate reductase: argC (BBQ_37).
S-Adenosylmethioninamine + Putrescine <=> Spermidine. S-Adenosylmethioninamine + Putrescine <=> 5'-Methylthioadenosine + Spermidine (R01920, EC 2.5.1.16). Catalysed by spermidine synthase: BBQ_351, BBQ_5019.
sn-Glycerol 3-phosphate <=> Glycerone phosphate. sn-Glycerol 3-phosphate + NAD+ <=> Glycerone phosphate + NADH + H+ (R00842, EC 1.1.1.94). Catalysed by glycerol-3-phosphate dehydrogenase (NAD(P)+): BBQ_2961.
sn-Glycerol 3-phosphate <=> Glycerone phosphate. sn-Glycerol 3-phosphate + NADP+ <=> Glycerone phosphate + NADPH + H+ (R00844, EC 1.1.1.94). Catalysed by glycerol-3-phosphate dehydrogenase (NAD(P)+): BBQ_2961.
sn-Glycerol 3-phosphate <=> Glycerone phosphate. sn-Glycerol 3-phosphate + FAD <=> Glycerone phosphate + FADH2 (R00848, EC 1.1.5.3). Catalysed by glycerol-3-phosphate dehydrogenase: BBQ_2739.
sn-Glycerol 3-phosphate <=> 1-Acyl-sn-glycerol 3-phosphate. Acyl phosphate + sn-Glycerol 3-phosphate <=> 1-Acyl-sn-glycerol 3-phosphate + Orthophosphate (R12241, EC 2.3.1.275). Catalysed by acyl phosphate:glycerol-3-phosphate acyltransferase: plsY (BBQ_2582).
D-Ribulose 5-phosphate <=> D-Xylulose 5-phosphate (R01529, EC 5.1.3.1). Catalysed by ribulose-phosphate 3-epimerase: rpe (BBQ_247).
2-Polyprenyl-6-methoxyphenol <=> 2-Polyprenyl-6-methoxy-1,4-benzoquinone. 2-Polyprenyl-6-methoxyphenol + Oxygen <=> 2-Polyprenyl-6-methoxy-1,4-benzoquinone + H2O (R08773, EC 1.14.13.-). Catalysed by 2-octaprenyl-6-methoxyphenol hydroxylase: BBQ_415.
2-Polyprenyl-6-methoxy-1,4-benzoquinone <=> 2-Polyprenyl-3-methyl-6-methoxy-1,4-benzoquinone. 2-Polyprenyl-6-methoxy-1,4-benzoquinone + S-Adenosyl-L-methionine <=> 2-Polyprenyl-3-methyl-6-methoxy-1,4-benzoquinone + S-Adenosyl-L-homocysteine (R08774). Catalysed by demethylmenaquinone methyltransferase / 2-methoxy-6-polyprenyl-1,4-benzoquinol methylase: BBQ_2790.
2-Polyprenyl-3-methyl-6-methoxy-1,4-benzoquinone <=> 2-Polyprenyl-3-methyl-5-hydroxy-6-methoxy-1,4-benzoquinone. 2-Polyprenyl-3-methyl-6-methoxy-1,4-benzoquinone + Reduced acceptor + Oxygen <=> 2-Polyprenyl-3-methyl-5-hydroxy-6-methoxy-1,4-benzoquinone + Acceptor + H2O (R08775, EC 1.14.13.-). Catalysed by 3-demethoxyubiquinol 3-hydroxylase: BBQ_266.
D-Fructose 6-phosphate <=> D-Fructose 1,6-bisphosphate. ATP + D-Fructose 6-phosphate <=> ADP + D-Fructose 1,6-bisphosphate (R00756, EC 2.7.1.11). Catalysed by 6-phosphofructokinase 2: BBQ_4172.
D-Fructose 1,6-bisphosphate <=> Glycerone phosphate + D-Glyceraldehyde 3-phosphate (R01068, EC 4.1.2.13). Catalysed by fructose-bisphosphate aldolase, class II: fba (BBQ_2651).
D-Glyceraldehyde 3-phosphate <=> Glycerone phosphate (R01015, EC 5.3.1.1). Catalysed by triosephosphate isomerase (TIM): tpiA (BBQ_2250).
D-Glyceraldehyde 3-phosphate <=> 3-Phospho-D-glyceroyl phosphate. D-Glyceraldehyde 3-phosphate + Orthophosphate + NAD+ <=> 3-Phospho-D-glyceroyl phosphate + NADH + H+ (R01061, EC 1.2.1.12). Catalysed by glyceraldehyde 3-phosphate dehydrogenase (phosphorylating): gap (BBQ_353).
D-Glyceraldehyde 3-phosphate + D-Fructose 6-phosphate <=> D-Erythrose 4-phosphate + D-Xylulose 5-phosphate. D-Fructose 6-phosphate + D-Glyceraldehyde 3-phosphate <=> D-Erythrose 4-phosphate + D-Xylulose 5-phosphate (R01067, EC 2.2.1.1). Catalysed by transketolase: BBQ_1109, BBQ_1110, tkt (BBQ_352).
D-Glyceraldehyde 3-phosphate + Sedoheptulose 7-phosphate <=> D-Xylulose 5-phosphate + D-Ribose 5-phosphate. Sedoheptulose 7-phosphate + D-Glyceraldehyde 3-phosphate <=> D-Ribose 5-phosphate + D-Xylulose 5-phosphate (R01641, EC 2.2.1.1). Catalysed by transketolase: BBQ_1109, BBQ_1110, tkt.
D-Ribose 5-phosphate <=> 5-Phospho-alpha-D-ribose 1-diphosphate. ATP + D-Ribose 5-phosphate <=> AMP + 5-Phospho-alpha-D-ribose 1-diphosphate (R01049, EC 2.7.6.1). Catalysed by ribose-phosphate pyrophosphokinase: prs (BBQ_2884).
D-Ribose 5-phosphate <=> D-Ribulose 5-phosphate (R01056, EC 5.3.1.6). Catalysed by ribose 5-phosphate isomerase A: rpiA (BBQ_1738); ribose 5-phosphate isomerase B: rpiB (BBQ_5955).
D-Glyceraldehyde 3-phosphate + Sedoheptulose 7-phosphate <=> D-Erythrose 4-phosphate + D-Fructose 6-phosphate. Sedoheptulose 7-phosphate + D-Glyceraldehyde 3-phosphate <=> D-Erythrose 4-phosphate + D-Fructose 6-phosphate (R08575, EC 2.2.1.2). Catalysed by transaldolase: tal (BBQ_2350).
D-Fructose 6-phosphate <=> D-Fructose 1,6-bisphosphate. D-Fructose 1,6-bisphosphate + H2O <=> D-Fructose 6-phosphate + Orthophosphate (R00762, EC 3.1.3.11). Catalysed by fructose-1,6-bisphosphatase I: BBQ_756.
L-2-Aminoadipate <=> 2-Oxoadipate. L-2-Aminoadipate + 2-Oxoglutarate <=> 2-Oxoadipate + L-Glutamate (R01939, EC 2.6.1.39). Catalysed by 2-aminoadipate transaminase: BBQ_2361, BBQ_4681.
2-Oxoadipate <=> Glutaryl-CoA. 2-Oxoadipate + CoA + NAD+ <=> Glutaryl-CoA + CO2 + NADH + H+ (R01933, EC 1.2.1.-). Catalysed by dihydrolipoyl dehydrogenase: lpdA; 2-oxoglutarate dehydrogenase E2 component (dihydrolipoamide succinyltransferase): sucB.
Glutaryl-CoA <=> Crotonoyl-CoA. Glutaryl-CoA + Electron-transferring flavoprotein <=> Crotonoyl-CoA + Reduced electron-transferring flavoprotein + CO2 (R02488, EC 1.3.8.6). Catalysed by glutaryl-CoA dehydrogenase: BBQ_564.
Indole <=> L-Tryptophan. L-Serine + Indole <=> L-Tryptophan + H2O (R00674, EC 4.2.1.20). Catalysed by tryptophan synthase alpha chain: trpA; tryptophan synthase beta chain: trpB.
Urea <=> Urea-1-carboxylate. ATP + Urea + HCO3- <=> ADP + Orthophosphate + Urea-1-carboxylate (R00774, EC 6.3.4.6). Catalysed by urea/guanidine carboxylase: BBQ_6017.
L-Arginine <=> L-Citrulline. L-Arginine + H2O <=> L-Citrulline + Ammonia (R00552, EC 3.5.3.6). Catalysed by arginine deiminase: arcA (BBQ_1603).
L-Arginine <=> Agmatine. L-Arginine <=> Agmatine + CO2 (R00566, EC 4.1.1.19). Catalysed by arginine decarboxylase: BBQ_2443.
Agmatine <=> Putrescine. Agmatine + H2O <=> Putrescine + Urea (R01157, EC 3.5.3.11). Catalysed by agmatinase: speB (BBQ_5721).
Isocitrate <=> Oxalosuccinate. Isocitrate + NADP+ <=> Oxalosuccinate + NADPH + H+ (R01899, EC 1.1.1.42). Catalysed by isocitrate dehydrogenase: icd (BBQ_2550).
Oxalosuccinate <=> 2-Oxoglutarate. Oxalosuccinate <=> 2-Oxoglutarate + CO2 (R00268, EC 1.1.1.42). Catalysed by isocitrate dehydrogenase: icd.
(S)-Malate <=> Fumarate. (S)-Malate <=> Fumarate + H2O (R01082, EC 4.2.1.2). Catalysed by fumarate hydratase, class I: BBQ_5820; fumarate hydratase, class II: fumC (BBQ_835).
D-Glucose 1-phosphate <=> alpha-D-Glucose 6-phosphate (R00959, EC 5.4.2.2). Catalysed by phosphomannomutase / phosphoglucomutase: BBQ_647.
alpha-D-Glucose 6-phosphate <=> beta-D-Glucose 6-phosphate (R02739, EC 5.3.1.9). Catalysed by glucose-6-phosphate isomerase: BBQ_1280.
beta-D-Glucose 6-phosphate <=> D-Glucono-1,5-lactone 6-phosphate. beta-D-Glucose 6-phosphate + NADP+ <=> D-Glucono-1,5-lactone 6-phosphate + NADPH + H+ (R02736, EC 1.1.1.363, 1.1.1.49). Catalysed by glucose-6-phosphate 1-dehydrogenase: zwf (BBQ_702).
D-Glucono-1,5-lactone 6-phosphate <=> 6-Phospho-D-gluconate. D-Glucono-1,5-lactone 6-phosphate + H2O <=> 6-Phospho-D-gluconate (R02035, EC 3.1.1.31). Catalysed by 6-phosphogluconolactonase: BBQ_701; 6-phosphogluconolactonase: BBQ_2337.
6-Phospho-D-gluconate <=> D-Ribulose 5-phosphate. 6-Phospho-D-gluconate + NADP+ <=> D-Ribulose 5-phosphate + CO2 + NADPH + H+ (R01528, EC 1.1.1.44). Catalysed by 6-phosphogluconate dehydrogenase: gnd (BBQ_4388).
6-Phospho-D-gluconate <=> D-Ribulose 5-phosphate. 6-Phospho-D-gluconate + NAD+ <=> D-Ribulose 5-phosphate + CO2 + NADH + H+ (R10221, EC 1.1.1.343). Catalysed by 6-phosphogluconate dehydrogenase: gnd.
beta-D-Glucose 6-phosphate <=> D-Glucono-1,5-lactone 6-phosphate. beta-D-Glucose 6-phosphate + NAD+ <=> D-Glucono-1,5-lactone 6-phosphate + NADH + H+ (R10907, EC 1.1.1.363). Catalysed by glucose-6-phosphate 1-dehydrogenase: zwf.
alpha-D-Glucose 6-phosphate <=> beta-D-Fructose 6-phosphate (R02740, EC 5.3.1.9). Catalysed by glucose-6-phosphate isomerase: BBQ_1280.
alpha-D-Glucose 6-phosphate <=> D-Fructose 6-phosphate (R13199, EC 5.3.1.9). Catalysed by glucose-6-phosphate isomerase: BBQ_1280.
D-Glucose 1-phosphate <=> D-Glucose 6-phosphate (R08639, EC 5.4.2.2). Catalysed by phosphomannomutase / phosphoglucomutase: BBQ_647.
D-Glucose 6-phosphate <=> D-Glucose. ATP + D-Glucose <=> ADP + D-Glucose 6-phosphate (R00299, EC 2.7.1.2). Catalysed by glucokinase: glk (BBQ_700).
D-Glucose <=> D-Glucono-1,5-lactone. D-Glucose + Quinone <=> D-Glucono-1,5-lactone + Hydroquinone (R00305, EC 1.1.5.9). Catalysed by glucose dehydrogenase: BBQ_5157.
D-Glucono-1,5-lactone <=> D-Gluconic acid. D-Glucono-1,5-lactone + H2O <=> D-Gluconic acid (R01519, EC 3.1.1.17). Catalysed by gluconolactonase: BBQ_3709.
D-Gluconic acid <=> 6-Phospho-D-gluconate. ATP + D-Gluconic acid <=> ADP + 6-Phospho-D-gluconate (R01737, EC 2.7.1.12). Catalysed by gluconokinase: BBQ_376.
D-Glucose 6-phosphate <=> D-Fructose 6-phosphate (R00771, EC 5.3.1.9). Catalysed by glucose-6-phosphate isomerase: BBQ_1280.
1D-myo-Inositol 3-phosphate <=> myo-Inositol. 1D-myo-Inositol 3-phosphate + H2O <=> myo-Inositol + Orthophosphate (R01187, EC 3.1.3.25). Catalysed by myo-inositol-1(or 4)-monophosphatase: BBQ_1081.
myo-Inositol <=> 2,4,6/3,5-Pentahydroxycyclohexanone. myo-Inositol + NAD+ <=> 2,4,6/3,5-Pentahydroxycyclohexanone + NADH + H+ (R01183, EC 1.1.1.18). Catalysed by myo-inositol 2-dehydrogenase / D-chiro-inositol 1-dehydrogenase: BBQ_1859, BBQ_1860.
Starch <=> D-Glucose 1-phosphate. Starch + Orthophosphate <=> Amylose + D-Glucose 1-phosphate (R02111, EC 2.4.1.1). Catalysed by 4-alpha-glucanotransferase: malQ (BBQ_1958).
Starch <=> Maltose + Dextrin. Starch <=> Dextrin + Maltose (R02112, EC 3.2.1.1). Catalysed by maltose alpha-D-glucosyltransferase / alpha-amylase: treS (BBQ_1954).
Maltodextrin <=> Maltose. Maltodextrin + H2O <=> Maltose (R11262, EC 3.2.1.1). Catalysed by maltose alpha-D-glucosyltransferase / alpha-amylase: treS.
alpha,alpha-Trehalose <=> D-Glucose. alpha,alpha-Trehalose + H2O <=> 2 D-Glucose (R00010, EC 3.2.1.28). Catalysed by alpha,alpha-trehalase: BBQ_5523.
L-Homoserine <=> O-Succinyl-L-homoserine. Succinyl-CoA + L-Homoserine <=> CoA + O-Succinyl-L-homoserine (R01777, EC 2.3.1.46). Catalysed by homoserine O-acetyltransferase/O-succinyltransferase: metX (BBQ_3235).
Succinate <=> Succinyl-CoA. ATP + Succinate + CoA <=> ADP + Orthophosphate + Succinyl-CoA (R00405, EC 6.2.1.5). Catalysed by succinyl-CoA synthetase alpha subunit: sucD (BBQ_2669); succinyl-CoA synthetase beta subunit: sucC (BBQ_2670).
Succinate <=> Fumarate. Quinone + Succinate <=> Hydroquinone + Fumarate (R02164, EC 1.3.5.1). Catalysed by succinate dehydrogenase flavoprotein subunit: sdhA (BBQ_4422); succinate dehydrogenase iron-sulfur subunit: BBQ_3843, BBQ_4423; succinate dehydrogenase cytochrome b subunit: sdhC (BBQ_4420); succinate dehydrogenase membrane anchor subunit: sdhD (BBQ_4421).
Succinate <=> Succinyl-CoA. Succinyl-CoA + Acetate <=> Acetyl-CoA + Succinate (R10343, EC 2.8.3.18). Catalysed by succinyl-CoA:acetate CoA-transferase: BBQ_5682.
L-Threonine <=> Glycine. L-Threonine <=> Glycine + Acetaldehyde (R00751, EC 4.1.2.48). Catalysed by threonine aldolase: ltaA (BBQ_1436), ltaA (BBQ_1574), BBQ_5973.
L-Threonine <=> 2-Oxobutanoate. L-Threonine <=> 2-Oxobutanoate + Ammonia (R00996, EC 4.3.1.19). Catalysed by threonine dehydratase: psdht, ilvA.
beta-Citronellol <=> (R)-(+)-Citronellal. beta-Citronellol + NAD+ <=> (R)-(+)-Citronellal + NADH + H+ (R10125, EC 1.1.1.-). Catalysed by citronellol/citronellal dehydrogenase: BBQ_4091.
Penicillin <=> 6-Aminopenicillanate. Penicillin + H2O <=> Carboxylate + 6-Aminopenicillanate (R02170, EC 3.5.1.11). Catalysed by penicillin G amidase: BBQ_1434, BBQ_1570, BBQ_2697, BBQ_6012.
Penicillin <=> Penicilloic acid. Penicillin + H2O <=> Penicilloic acid (R06363, EC 3.5.2.6). Catalysed by beta-lactamase class A: blaCTX-M-14 (BBQ_5190).
Fe-coproporphyrin III <=> Coproporphyrin III. Fe-coproporphyrin III + 2 H+ <=> Coproporphyrin III + Fe2+ (R11329, EC 4.99.1.9). Catalysed by protoporphyrin/coproporphyrin ferrochelatase: hemH.
Aminofructose 6-phosphate <=> Iminoerythrose 4-phosphate. Aminofructose 6-phosphate + D-Ribose 5-phosphate <=> Iminoerythrose 4-phosphate + Sedoheptulose 7-phosphate (R06590, EC 2.2.1.1). Catalysed by transketolase: BBQ_1109, BBQ_1110, tkt.
AMP <=> ADP. ATP + AMP <=> 2 ADP (R00127, EC 2.7.4.3). Catalysed by adenylate kinase: adk (BBQ_2573).
IMP <=> 1-(5'-Phosphoribosyl)-5-formamido-4-imidazolecarboxamide. IMP + H2O <=> 1-(5'-Phosphoribosyl)-5-formamido-4-imidazolecarboxamide (R01127, EC 3.5.4.10). Catalysed by phosphoribosylaminoimidazolecarboxamide formyltransferase / IMP cyclohydrolase: purH (BBQ_412).
IMP <=> Xanthosine 5'-phosphate. IMP + NAD+ + H2O <=> Xanthosine 5'-phosphate + NADH + H+ (R01130, EC 1.1.1.205). Catalysed by IMP dehydrogenase: guaB (BBQ_1206).
Xanthosine 5'-phosphate <=> Xanthine. Xanthosine 5'-phosphate + Diphosphate <=> Xanthine + 5-Phospho-alpha-D-ribose 1-diphosphate (R02142, EC 2.4.2.8). Catalysed by hypoxanthine phosphoribosyltransferase: BBQ_307.
Xanthosine 5'-phosphate <=> Xanthosine. Xanthosine 5'-phosphate + H2O <=> Xanthosine + Orthophosphate (R02719, EC 3.1.3.5). Catalysed by 5'/3'-nucleotidase: surE (BBQ_1372).
L-Asparagine <=> L-Aspartate. L-Asparagine + H2O <=> L-Aspartate + Ammonia (R00485, EC 3.5.1.1). Catalysed by L-asparaginase: ansA (BBQ_1316), ansA (BBQ_4061); L-asparaginase / beta-aspartyl-peptidase: iaaA (BBQ_4847).
Sulfate <=> Adenylyl sulfate. ATP + Sulfate <=> Diphosphate + Adenylyl sulfate (R00529, EC 2.7.7.4). Catalysed by sulfate adenylyltransferase subunit 1: cysN (BBQ_2486); sulfate adenylyltransferase subunit 2: BBQ_1115, cysD (BBQ_2487).
L-Asparagine <=> L-Aspartate. ATP + L-Aspartate + L-Glutamine + H2O <=> AMP + Diphosphate + L-Asparagine + L-Glutamate (R00578, EC 6.3.5.4). Catalysed by asparagine synthase (glutamine-hydrolysing): asnB (BBQ_1442), asnB (BBQ_2745), asnB (BBQ_5517), asnB (BBQ_6051).
N-Acetylornithine <=> L-Ornithine. N-Acetylornithine + H2O <=> Acetate + L-Ornithine (R00669, EC 3.5.1.16). Catalysed by acetylornithine deacetylase: argE (BBQ_1236).
Ethanol <=> Acetaldehyde. Ethanol + NADP+ <=> Acetaldehyde + NADPH + H+ (R00746, EC 1.1.1.2). Catalysed by alcohol dehydrogenase (NADP+): BBQ_3240.
Ethanol <=> Acetaldehyde. Ethanol + NAD+ <=> Acetaldehyde + NADH + H+ (R00754, EC 1.1.1.1). Catalysed by S-(hydroxymethyl)glutathione dehydrogenase / alcohol dehydrogenase: BBQ_2628; alcohol dehydrogenase, propanol-preferring: BBQ_4185, BBQ_4212; alcohol dehydrogenase: BBQ_1500.
5-Phosphoribosylamine <=> 5-Phospho-alpha-D-ribose 1-diphosphate. 5-Phosphoribosylamine + Diphosphate + L-Glutamate <=> L-Glutamine + 5-Phospho-alpha-D-ribose 1-diphosphate + H2O (R01072, EC 2.4.2.14). Catalysed by amidophosphoribosyltransferase: purF (BBQ_4450).
L-Leucine <=> 4-Methyl-2-oxopentanoate. L-Leucine + 2-Oxoglutarate <=> 4-Methyl-2-oxopentanoate + L-Glutamate (R01090, EC 2.6.1.42). Catalysed by branched-chain amino acid aminotransferase: ilvE.
Butanoyl-CoA <=> Crotonoyl-CoA. Butanoyl-CoA + NAD+ <=> Crotonoyl-CoA + NADH + H+ (R01171, EC 1.3.1.44). Catalysed by enoyl-[acyl-carrier protein] reductase / trans-2-enoyl-CoA reductase (NAD+): BBQ_1890.
Butanoyl-CoA <=> Crotonoyl-CoA. Butanoyl-CoA + FAD <=> FADH2 + Crotonoyl-CoA (R01175, EC 1.3.8.7). Catalysed by acyl-CoA dehydrogenase: BBQ_2223, BBQ_2813, BBQ_2924, BBQ_4092, BBQ_4275.
alpha-D-Glucose <=> beta-D-Glucose (R01602, EC 5.1.3.3). Catalysed by aldose 1-epimerase: BBQ_341.
beta-D-Glucose <=> beta-D-Glucose 6-phosphate. ATP + beta-D-Glucose <=> ADP + beta-D-Glucose 6-phosphate (R01600, EC 2.7.1.2). Catalysed by glucokinase: glk.
Apo-[acyl-carrier protein] <=> Acyl-carrier protein. CoA + Apo-[acyl-carrier protein] <=> Adenosine 3',5'-bisphosphate + Acyl-carrier protein (R01625, EC 2.7.8.7). Catalysed by holo-[acyl-carrier protein] synthase: acpS (BBQ_882).
alpha-D-Glucose <=> alpha-D-Glucose 6-phosphate. ATP + alpha-D-Glucose <=> ADP + alpha-D-Glucose 6-phosphate (R01786, EC 2.7.1.2). Catalysed by glucokinase: glk.
(S)-3-Hydroxybutanoyl-CoA <=> Acetoacetyl-CoA. (S)-3-Hydroxybutanoyl-CoA + NAD+ <=> Acetoacetyl-CoA + NADH + H+ (R01975, EC 1.1.1.35). Catalysed by 3-hydroxyacyl-CoA dehydrogenase / enoyl-CoA hydratase / 3-hydroxybutyryl-CoA epimerase: BBQ_3341.
N-Acetylornithine <=> N-Acetyl-L-glutamate 5-semialdehyde. N-Acetylornithine + 2-Oxoglutarate <=> N-Acetyl-L-glutamate 5-semialdehyde + L-Glutamate (R02283, EC 2.6.1.11). Catalysed by acetylornithine/N-succinyldiaminopimelate aminotransferase: argD (BBQ_2518).
Prunasin <=> Mandelonitrile. Prunasin + H2O <=> Mandelonitrile + D-Glucose (R02558, EC 3.2.1.21). Catalysed by beta-glucosidase: BBQ_4486.
Prunasin <=> Amygdalin. Prunasin + D-Glucose <=> Amygdalin + H2O (R02985, EC 3.2.1.21). Catalysed by beta-glucosidase: BBQ_4486.
(S)-3-Hydroxybutanoyl-CoA <=> Crotonoyl-CoA. (S)-3-Hydroxybutanoyl-CoA <=> Crotonoyl-CoA + H2O (R03026, EC 4.2.1.17). Catalysed by enoyl-CoA hydratase: BBQ_256; 3-hydroxyacyl-CoA dehydrogenase / enoyl-CoA hydratase / 3-hydroxybutyryl-CoA epimerase: BBQ_3341.
(S)-2-Methylbutanoyl-CoA <=> 2-Methylbut-2-enoyl-CoA. (S)-2-Methylbutanoyl-CoA + Acceptor <=> 2-Methylbut-2-enoyl-CoA + Reduced acceptor (R03172, EC 1.3.8.7). Catalysed by acyl-CoA dehydrogenase: BBQ_2223, BBQ_2813, BBQ_2924, BBQ_4092, BBQ_4275.
Links (S)-2-Methylbutanoyl-CoA and CoA. (S)-2-Methylbutanoyl-CoA + Enzyme N6-(dihydrolipoyl)lysine <=> CoA + [Dihydrolipoyllysine-residue (2-methylpropanoyl)transferase] S-(2-methylbutanoyl)dihydrolipoyllysine (R03174, EC 2.3.1.168). Catalysed by 2-oxoisovalerate dehydrogenase E2 component (dihydrolipoyl transacylase): bkdB (BBQ_3833).
(S,S)-Butane-2,3-diol <=> (S)-Acetoin. (S,S)-Butane-2,3-diol + NAD+ <=> (S)-Acetoin + NADH + H+ (R03707, EC 1.1.1.76). Catalysed by meso-butanediol dehydrogenase / (S,S)-butanediol dehydrogenase / diacetyl reductase: BBQ_3350.
5-Phosphoribosylamine <=> 5'-Phosphoribosylglycinamide. ATP + 5-Phosphoribosylamine + Glycine <=> ADP + Orthophosphate + 5'-Phosphoribosylglycinamide (R04144, EC 6.3.4.13). Catalysed by phosphoribosylamine---glycine ligase: purD (BBQ_2298).
5'-Phosphoribosylglycinamide <=> 5'-Phosphoribosyl-N-formylglycinamide. 10-Formyltetrahydrofolate + 5'-Phosphoribosylglycinamide <=> Tetrahydrofolate + 5'-Phosphoribosyl-N-formylglycinamide (R04325, EC 2.1.2.2). Catalysed by phosphoribosylglycinamide formyltransferase 1: purN (BBQ_2537).
5'-Phosphoribosyl-N-formylglycinamide <=> 2-(Formamido)-N1-(5'-phosphoribosyl)acetamidine. ATP + 5'-Phosphoribosyl-N-formylglycinamide + L-Glutamine + H2O <=> ADP + Orthophosphate + 2-(Formamido)-N1-(5'-phosphoribosyl)acetamidine + L-Glutamate (R04463, EC 6.3.5.3). Catalysed by phosphoribosylformylglycinamidine synthase: purL (BBQ_1283).
2-(Formamido)-N1-(5'-phosphoribosyl)acetamidine <=> Aminoimidazole ribotide. ATP + 2-(Formamido)-N1-(5'-phosphoribosyl)acetamidine <=> ADP + Orthophosphate + Aminoimidazole ribotide (R04208, EC 6.3.3.1). Catalysed by phosphoribosylformylglycinamidine cyclo-ligase: purM (BBQ_492).
Aminoimidazole ribotide <=> 5-Carboxyamino-1-(5-phospho-D-ribosyl)imidazole. ATP + Aminoimidazole ribotide + HCO3- <=> ADP + Orthophosphate + 5-Carboxyamino-1-(5-phospho-D-ribosyl)imidazole (R07404, EC 6.3.4.18). Catalysed by 5-(carboxyamino)imidazole ribonucleotide synthase: purK (BBQ_2648).
5-Carboxyamino-1-(5-phospho-D-ribosyl)imidazole <=> 1-(5-Phospho-D-ribosyl)-5-amino-4-imidazolecarboxylate (R07405, EC 5.4.99.18). Catalysed by 5-(carboxyamino)imidazole ribonucleotide mutase: purE (BBQ_2649).
1-(5-Phospho-D-ribosyl)-5-amino-4-imidazolecarboxylate <=> 1-(5'-Phosphoribosyl)-5-amino-4-(N-succinocarboxamide)-imidazole. ATP + 1-(5-Phospho-D-ribosyl)-5-amino-4-imidazolecarboxylate + L-Aspartate <=> ADP + Orthophosphate + 1-(5'-Phosphoribosyl)-5-amino-4-(N-succinocarboxamide)-imidazole (R04591, EC 6.3.2.6). Catalysed by phosphoribosylaminoimidazole-succinocarboxamide synthase: purC (BBQ_2650).
1-(5'-Phosphoribosyl)-5-amino-4-(N-succinocarboxamide)-imidazole <=> 1-(5'-Phosphoribosyl)-5-amino-4-imidazolecarboxamide. 1-(5'-Phosphoribosyl)-5-amino-4-(N-succinocarboxamide)-imidazole <=> Fumarate + 1-(5'-Phosphoribosyl)-5-amino-4-imidazolecarboxamide (R04559, EC 4.3.2.2). Catalysed by adenylosuccinate lyase: purB (BBQ_377).
1-(5'-Phosphoribosyl)-5-amino-4-imidazolecarboxamide <=> 1-(5'-Phosphoribosyl)-5-formamido-4-imidazolecarboxamide. 10-Formyltetrahydrofolate + 1-(5'-Phosphoribosyl)-5-amino-4-imidazolecarboxamide <=> Tetrahydrofolate + 1-(5'-Phosphoribosyl)-5-formamido-4-imidazolecarboxamide (R04560, EC 2.1.2.3). Catalysed by phosphoribosylaminoimidazolecarboxamide formyltransferase / IMP cyclohydrolase: purH.
5'-Phosphoribosylglycinamide <=> 5'-Phosphoribosyl-N-formylglycinamide. Formate + ATP + 5'-Phosphoribosylglycinamide <=> ADP + Orthophosphate + 5'-Phosphoribosyl-N-formylglycinamide (R06974, EC 6.3.1.21). Catalysed by phosphoribosylglycinamide formyltransferase 2: purT (BBQ_2333).
(2S,3S)-3-Hydroxy-2-methylbutanoyl-CoA <=> 2-Methylacetoacetyl-CoA. (2S,3S)-3-Hydroxy-2-methylbutanoyl-CoA + NAD+ <=> 2-Methylacetoacetyl-CoA + NADH + H+ (R04203, EC 1.1.1.35). Catalysed by 3-hydroxyacyl-CoA dehydrogenase / enoyl-CoA hydratase / 3-hydroxybutyryl-CoA epimerase: BBQ_3341.
(2S,3S)-3-Hydroxy-2-methylbutanoyl-CoA <=> 2-Methylbut-2-enoyl-CoA. (2S,3S)-3-Hydroxy-2-methylbutanoyl-CoA <=> 2-Methylbut-2-enoyl-CoA + H2O (R04204, EC 4.2.1.17). Catalysed by enoyl-CoA hydratase: BBQ_256; 3-hydroxyacyl-CoA dehydrogenase / enoyl-CoA hydratase / 3-hydroxybutyryl-CoA epimerase: BBQ_3341.
2-Octaprenyl-6-methoxy-1,4-benzoquinone <=> 2-Octaprenyl-3-methyl-6-methoxy-1,4-benzoquinone. 2-Octaprenyl-6-methoxy-1,4-benzoquinone + S-Adenosyl-L-methionine <=> 2-Octaprenyl-3-methyl-6-methoxy-1,4-benzoquinone + S-Adenosyl-L-homocysteine (R04990). Catalysed by demethylmenaquinone methyltransferase / 2-methoxy-6-polyprenyl-1,4-benzoquinol methylase: BBQ_2790.
2-Octaprenyl-3-methyl-5-hydroxy-6-methoxy-1,4-benzoquinone <=> Ubiquinone-8. 2-Octaprenyl-3-methyl-5-hydroxy-6-methoxy-1,4-benzoquinone + S-Adenosyl-L-methionine <=> Ubiquinone-8 + S-Adenosyl-L-homocysteine (R05614, EC 2.1.1.64). Catalysed by 2-polyprenyl-6-hydroxyphenyl methylase / 3-demethylubiquinone-9 3-methyltransferase: ubiG.
Diplopterol <=> Squalene. Squalene + H2O <=> Diplopterol (R07323, EC 4.2.1.129). Catalysed by squalene-hopene/tetraprenyl-beta-curcumene cyclase: shc (BBQ_3760).
Ethanol <=> Acetaldehyde. Ethanol + Ubiquinone <=> Acetaldehyde + Ubiquinol (R09479, EC 1.1.5.5). Catalysed by alcohol dehydrogenase (quinone), cytochrome c subunit: BBQ_2708.
dTDP-6-deoxy-beta-L-talose <=> dTDP-L-rhamnose (R10279, EC 5.1.3.25). Catalysed by dTDP-L-rhamnose 4-epimerase: BBQ_634.
meso-2,3-Butanediol <=> (R)-Acetoin. meso-2,3-Butanediol + NAD+ <=> (R)-Acetoin + NADH + H+ (R10505, EC 1.1.1.-). Catalysed by meso-butanediol dehydrogenase / (S,S)-butanediol dehydrogenase / diacetyl reductase: BBQ_3350.
UDP-glucose <=> D-Glucose 1-phosphate. UTP + D-Glucose 1-phosphate <=> Diphosphate + UDP-glucose (R00289, EC 2.7.7.9). Catalysed by UTP--glucose-1-phosphate uridylyltransferase: galU (BBQ_1852), galU (BBQ_4461), galU (BBQ_541).
D-Fructose <=> D-Fructose 6-phosphate. ATP + D-Fructose <=> ADP + D-Fructose 6-phosphate (R00760, EC 2.7.1.4). Catalysed by fructokinase: BBQ_2621, BBQ_3106.
UDP-glucose <=> alpha,alpha'-Trehalose 6-phosphate. UDP-glucose + alpha-D-Glucose 6-phosphate <=> UDP + alpha,alpha'-Trehalose 6-phosphate (R02737, EC 2.4.1.15). Catalysed by trehalose 6-phosphate synthase: otsA (BBQ_2404), otsA (BBQ_900).
alpha,alpha'-Trehalose 6-phosphate <=> alpha,alpha-Trehalose. alpha,alpha'-Trehalose 6-phosphate + H2O <=> alpha,alpha-Trehalose + Orthophosphate (R02778, EC 3.1.3.12). Catalysed by trehalose 6-phosphate phosphatase: otsB (BBQ_899).
(S)-3-Methyl-2-oxopentanoic acid + Enzyme N6-(lipoyl)lysine <=> [Dihydrolipoyllysine-residue (2-methylpropanoyl)transferase] S-(2-methylbutanoyl)dihydrolipoyllysine + CO2 (R04225, EC 1.2.4.4). Catalysed by 2-oxoisovalerate dehydrogenase E1 component subunit alpha: bkdA1 (BBQ_3831); 2-oxoisovalerate dehydrogenase E1 component subunit beta: bkdA2 (BBQ_3832).
Prephytoene diphosphate <=> all-trans-Phytoene + Diphosphate (R07270, EC 2.5.1.32). Catalysed by 15-cis-phytoene synthase: hpnD.
Enzyme N6-(dihydrolipoyl)lysine + NAD+ <=> Enzyme N6-(lipoyl)lysine + NADH + H+ (R07618, EC 1.8.1.4). Catalysed by dihydrolipoyl dehydrogenase: lpdA.
(2E)-3-(4-Hydroxyphenyl)-2-isocyanoprop-2-enoate <=> Paerucumarin (R12884). Catalysed by paerucumarin biosynthesis protein PvcC: BBQ_6052.

Other genes on the map
plsX (BBQ_864): fatty acid/phospholipid synthesis protein PlsX [K03621; EC 2.3.1.274]
polS (BBQ_2622): sorbitol dehydrogenase [K08261; EC 1.1.99.21, 1.1.99.22]
BBQ_1637: FAD-NAD(P)-binding family protein [K10531; EC 1.14.13.195, 1.14.13.196]
aguB (BBQ_3292): N-carbamoylputrescine amidase [K12251; EC 3.5.1.53]
pvcB (BBQ_6053): paerucumarin biosynthesis protein PvcB [K22874; EC 1.14.20.9, 1.14.20.10]
BBQ_6054: pyoverdine/dityrosine biosynthesis family protein [K22952; EC 4.1.99.24]
BBQ_952: SCP-2 sterol transfer family protein [K24843]

Name of this pathway: Biosynthesis of secondary metabolites - Burkholderia pseudomallei MSHR511
KEGG pathway bpsm01110

Modules complete in this genome
Valine/isoleucine biosynthesis, pyruvate => valine / 2-oxobutanoate => isoleucine (M00019)
Shikimate pathway, phosphoenolpyruvate + erythrose-4P => chorismate (M00022)
Tryptophan biosynthesis, chorismate => tryptophan (M00023)
Phenylalanine biosynthesis, chorismate => phenylpyruvate => phenylalanine (M00024)
Histidine biosynthesis, PRPP => histidine (M00026)
Glyoxylate cycle (M00012)
Ubiquinone biosynthesis, prokaryotes, chorismate (+ polyprenyl-PP) => ubiquinol (M00117)
Pantothenate biosynthesis, valine/L-aspartate => pantothenate (M00119)
Threonine biosynthesis, aspartate => homoserine => threonine (M00018)
Heme biosynthesis, plants and bacteria, glutamate => heme (M00121)
Leucine biosynthesis, 2-oxoisovalerate => 2-oxoisocaproate (M00432)
Pyrrolnitrin biosynthesis, tryptophan => pyrrolnitrin (M00790)
dTDP-L-Rha biosynthesis, Glc-1P => dTDP-L-Rha (M00793)
Ubiquinone biosynthesis, O2-independent, prokaryotes, chorismate (+ polyprenyl-PP) => ubiquinol (M00989)
